One subsystem of AGORA2 Campylobacter coli 2698, a genome-scale metabolic model of Campylobacter coli 2698, version 2.01: 5 reactions and 4 genes.

1. Propanoate:CoA ligase (AMP-forming) irreversible
   ATP + H+ + Propionate -> Propinol adenylate + Diphosphate  (cytosol)
   Genes: CCO117_RS06600 or CCO117_RS07460 or WP_002795122.1

2. Propinol Adenylate:Coa Ligase (AMP-Forming) Ec:6.2.1.17 Ec:6.2.1.1
   Propinol adenylate + CoA <-> AMP + H+ + Propanoyl-CoA  (cytosol)
   Genes: CCO117_RS07460 or WP_002795122.1 or CCO117_RS06600
   MetaNetX MNXR5630

3. ATP:(R)-Glycerate 3-Phosphotransferase Ec:2.7.1.31
   ATP + D-glycerate -> 3-Phospho-D-glycerate + ADP + H+  (cytosol)
   MetaNetX MNXR2756

4. Isocitrate:NADP+ Oxidoreductase (Decarboxylating) Ec:1.1.1.42
   Isocitrate + NADP+ <-> oxalatosuccinate(3-) + H+ + NADPH  (cytosol)
   Genes: CCO117_RS05010
   KEGG R01899; MetaNetX MNXR105340

5. Oxalosuccinate:NADP+ Oxidoreductase (Decarboxylating) Ec:1.1.1.42
   oxalatosuccinate(3-) + H+ -> 2-Oxoglutarate + CO2  (cytosol)
   Genes: CCO117_RS05010
   KEGG R00268; MetaNetX MNXR105305

Genes: CCO117_RS05010, CCO117_RS07460, WP_002795122.1, CCO117_RS06600

Subsystem: Unassigned